A KEGG organism pathway
Organism: Pyrobaculum calidifontis (Prokaryotes > Archaea > Thermoproteota > Pyrobaculum)
The steps and any description are KEGG's general ones. This genome's genes are matched to them by orthology.

## Reaction sequence 1
(1) UMP <=> UDP. ATP + UMP <=> ADP + UDP (R00158, EC 2.7.4.22). Catalysed by uridylate kinase: Pcal_1804.
(2) UDP <=> UTP. ATP + UDP <=> ADP + UTP (R00156, EC 2.7.4.6). Catalysed by nucleoside-diphosphate kinase: Pcal_0523.
(3) UTP => CTP. ATP + UTP + Ammonia <=> ADP + Orthophosphate + CTP (R00571, EC 6.3.4.2). Catalysed by CTP synthase: Pcal_1984. Alternatively: ATP + UTP + L-Glutamine + H2O <=> ADP + Orthophosphate + CTP + L-Glutamate (R00573, EC 6.3.4.2). Catalysed by CTP synthase: Pcal_1984.
(4) CTP <=> CDP. ATP + CDP <=> ADP + CTP (R00570, EC 2.7.4.6). Catalysed by nucleoside-diphosphate kinase: Pcal_0523.

## Reaction sequence 2
(1) IMP => N6-(1,2-Dicarboxyethyl)-AMP. GTP + IMP + L-Aspartate <=> GDP + Orthophosphate + N6-(1,2-Dicarboxyethyl)-AMP (R01135, EC 6.3.4.4). Catalysed by adenylosuccinate synthase: Pcal_0128.
(2) N6-(1,2-Dicarboxyethyl)-AMP => AMP. N6-(1,2-Dicarboxyethyl)-AMP <=> Fumarate + AMP (R01083, EC 4.3.2.2). Catalysed by adenylosuccinate lyase: Pcal_0129.
(3) AMP <=> ADP. ATP + AMP <=> 2 ADP (R00127, EC 2.7.4.3). Catalysed by adenylate kinase: Pcal_1149, Pcal_1434; adenylate kinase: Pcal_1134.
(4) ADP <=> ATP. ATP + NDP <=> ADP + Nucleoside triphosphate (R00331, EC 2.7.4.6). Catalysed by nucleoside-diphosphate kinase: Pcal_0523.

## Reaction sequence 3
(1) ADP => dADP. dADP + Thioredoxin disulfide + H2O <=> Thioredoxin + ADP (R02017, EC 1.17.4.1). Catalysed by ribonucleoside-diphosphate reductase alpha chain: Pcal_1797.
(2) dADP <=> dATP. ATP + dADP <=> ADP + dATP (R01137, EC 2.7.4.6). Catalysed by nucleoside-diphosphate kinase: Pcal_0523.
(3) New starting compound: GDP => dGDP. dGDP + Thioredoxin disulfide + H2O <=> GDP + Thioredoxin (R02019, EC 1.17.4.1). Catalysed by ribonucleoside-diphosphate reductase alpha chain: Pcal_1797.
(4) dGDP <=> dGTP. ATP + dGDP <=> ADP + dGTP (R01857, EC 2.7.4.6). Catalysed by nucleoside-diphosphate kinase: Pcal_0523.
(5) New starting compound: CDP => dCDP. dCDP + Thioredoxin disulfide + H2O <=> Thioredoxin + CDP (R02024, EC 1.17.4.1). Catalysed by ribonucleoside-diphosphate reductase alpha chain: Pcal_1797.
(6) dCDP <=> dCTP. ATP + dCDP <=> ADP + dCTP (R02326, EC 2.7.4.6). Catalysed by nucleoside-diphosphate kinase: Pcal_0523.
(7) New starting compound: UDP <=> dUDP. dUDP + Thioredoxin disulfide + H2O <=> Thioredoxin + UDP (R02018, EC 1.17.4.1). Catalysed by ribonucleoside-diphosphate reductase alpha chain: Pcal_1797.
(8) dUDP <=> dUTP. ATP + dUDP <=> ADP + dUTP (R02331, EC 2.7.4.6). Catalysed by nucleoside-diphosphate kinase: Pcal_0523.

## Reaction sequence 4 (genes listed for only part of it)
(1) UDP <=> dUDP. Reaction R02018 (Pcal_1797), as in step 7 of reaction sequence 3.
(2) dUDP <=> dUTP. Reaction R02331 (Pcal_0523), as in step 8 of reaction sequence 3.
(3) dUTP => dUMP. Reaction R02100. No gene is listed for this step.
(4) dUMP => dTMP. 5,10-Methylenetetrahydrofolate + dUMP + NADPH + H+ <=> Tetrahydrofolate + dTMP + NADP+ (R06613, EC 2.1.1.148). Catalysed by thymidylate synthase (FAD): Pcal_0501.
(5) dTMP => dTDP. ATP + dTMP <=> ADP + dTDP (R02094, EC 2.7.4.9). Catalysed by dTMP kinase: Pcal_0126.
(6) dTDP <=> dTTP. ATP + dTDP <=> ADP + dTTP (R02093, EC 2.7.4.6). Catalysed by nucleoside-diphosphate kinase: Pcal_0523.

## Reaction sequence 5 (genes listed for only part of it)
(1) IMP => Xanthosine 5'-phosphate. Reaction R01130. No gene is listed for this step.
(2) Xanthosine 5'-phosphate => GMP. ATP + Xanthosine 5'-phosphate + Ammonia <=> AMP + Diphosphate + GMP (R01230, EC 6.3.5.2). Catalysed by GMP synthase (glutamine-hydrolysing): Pcal_1723. Alternatively: ATP + Xanthosine 5'-phosphate + L-Glutamine + H2O <=> AMP + Diphosphate + GMP + L-Glutamate (R01231, EC 6.3.5.2). Catalysed by GMP synthase (glutamine-hydrolysing): Pcal_1723.
(3) GMP <=> GDP. Reaction R00332. No gene is listed for this step.
(4) GDP <=> GTP. ATP + GDP <=> ADP + GTP (R00330, EC 2.7.4.6). Catalysed by nucleoside-diphosphate kinase: Pcal_0523.

## Further reactions
* IMP => Inosine. IMP + H2O <=> Inosine + Orthophosphate (R01126, EC 3.1.3.5). Catalysed by 5'/3'-nucleotidase: Pcal_0353, Pcal_1981.
* AMP => Adenosine. AMP + H2O <=> Adenosine + Orthophosphate (R00183, EC 3.1.3.5). Catalysed by 5'/3'-nucleotidase: Pcal_0353, Pcal_1981.
* GMP => Guanosine. GMP + H2O <=> Guanosine + Orthophosphate (R01227, EC 3.1.3.5). Catalysed by 5'/3'-nucleotidase: Pcal_0353, Pcal_1981.
* dGMP => Deoxyguanosine. dGMP + H2O <=> Deoxyguanosine + Orthophosphate (R01968, EC 3.1.3.5). Catalysed by 5'/3'-nucleotidase: Pcal_0353, Pcal_1981.
* Uracil => UMP. UMP + Diphosphate <=> Uracil + 5-Phospho-alpha-D-ribose 1-diphosphate (R00966, EC 2.4.2.9). Catalysed by uracil phosphoribosyltransferase: Pcal_0608.
* UMP => Uridine. UMP + H2O <=> Uridine + Orthophosphate (R00963, EC 3.1.3.5). Catalysed by 5'/3'-nucleotidase: Pcal_0353, Pcal_1981.
* Uridine <=> Uracil. Uridine + Orthophosphate <=> Uracil + alpha-D-Ribose 1-phosphate (R01876, EC 2.4.2.3). Catalysed by uridine phosphorylase: Pcal_1837.
* CMP => Cytidine. CMP + H2O <=> Cytidine + Orthophosphate (R00511, EC 3.1.3.5). Catalysed by 5'/3'-nucleotidase: Pcal_0353, Pcal_1981.
* CMP <=> CDP. ATP + CMP <=> ADP + CDP (R00512, EC 2.7.4.25). Catalysed by CMP/dCMP kinase: Pcal_1109.
* Cytidine => Uridine. Cytidine + H2O <=> Uridine + Ammonia (R01878, EC 3.5.4.5). Catalysed by cytidine deaminase: Pcal_0011.
* dUMP => dUDP. ATP + dUMP <=> ADP + dUDP (R02098, EC 2.7.4.9). Catalysed by dTMP kinase: Pcal_0126.
* dUMP => Deoxyuridine. dUMP + H2O <=> Deoxyuridine + Orthophosphate (R02102, EC 3.1.3.5). Catalysed by 5'/3'-nucleotidase: Pcal_0353, Pcal_1981.
* dCMP => Deoxycytidine. dCMP + H2O <=> Deoxycytidine + Orthophosphate (R01664, EC 3.1.3.5). Catalysed by 5'/3'-nucleotidase: Pcal_0353, Pcal_1981.
* dCMP <=> dCDP. ATP + dCMP <=> ADP + dCDP (R01665, EC 2.7.4.25). Catalysed by CMP/dCMP kinase: Pcal_1109.
* Deoxycytidine => Deoxyuridine. Deoxycytidine + H2O <=> Deoxyuridine + Ammonia (R02485, EC 3.5.4.5). Catalysed by cytidine deaminase: Pcal_0011.
* dCTP => dUTP. dCTP + H2O <=> dUTP + Ammonia (R02325, EC 3.5.4.13). Catalysed by dCTP deaminase: Pcal_1021.
* dTMP => Thymidine. dTMP + H2O <=> Thymidine + Orthophosphate (R01569, EC 3.1.3.5). Catalysed by 5'/3'-nucleotidase: Pcal_0353, Pcal_1981.
* Xanthosine 5'-phosphate => Xanthosine. Xanthosine 5'-phosphate + H2O <=> Xanthosine + Orthophosphate (R02719, EC 3.1.3.5). Catalysed by 5'/3'-nucleotidase: Pcal_0353, Pcal_1981.
* ATP => ADP. ATP + H2O <=> ADP + Orthophosphate (R00086, EC 3.6.1.15). Catalysed by nucleoside-triphosphatase: Pcal_1760.
* XTP => Xanthosine 5'-phosphate. XTP + H2O <=> Xanthosine 5'-phosphate + Diphosphate (R02720, EC 3.6.1.66). Catalysed by XTP/dITP diphosphohydrolase: Pcal_1696.
* dIDP <=> dITP. ATP + dIDP <=> ADP + dITP (R03530, EC 2.7.4.6). Catalysed by nucleoside-diphosphate kinase: Pcal_0523.
* dITP => 2'-Deoxyinosine 5'-phosphate. dITP + H2O <=> 2'-Deoxyinosine 5'-phosphate + Diphosphate (R03531, EC 3.6.1.66). Catalysed by XTP/dITP diphosphohydrolase: Pcal_1696.
* 2'-Deoxyinosine 5'-phosphate => Deoxyinosine. 2'-Deoxyinosine 5'-phosphate + H2O <=> Deoxyinosine + Orthophosphate (R12958, EC 3.1.3.5). Catalysed by 5'/3'-nucleotidase: Pcal_0353, Pcal_1981.
* XTP => XDP. XTP + H2O <=> XDP + Orthophosphate (R12589, EC 3.6.1.73). Catalysed by inosine/xanthosine triphosphatase: Pcal_1315.
* ITP => IDP. ITP + H2O <=> IDP + Orthophosphate (R00719, EC 3.6.1.73). Catalysed by inosine/xanthosine triphosphatase: Pcal_1315.
* IDP <=> ITP. ATP + IDP <=> ADP + ITP (R00722, EC 2.7.4.6). Catalysed by nucleoside-diphosphate kinase: Pcal_0523.
* dAMP <=> dADP. ATP + dAMP <=> ADP + dADP (R01547, EC 2.7.4.3). Catalysed by adenylate kinase: Pcal_1149, Pcal_1434; adenylate kinase: Pcal_1134.
* dAMP => Deoxyadenosine. dAMP + H2O <=> Deoxyadenosine + Orthophosphate (R02088, EC 3.1.3.5). Catalysed by 5'/3'-nucleotidase: Pcal_0353, Pcal_1981.

The pathway described above: Nucleotide metabolism - Pyrobaculum calidifontis
KEGG pathway pcl01232
Class: Pathway map

## Modules complete in this genome
* Adenine ribonucleotide biosynthesis, IMP => ADP,ATP (M00049)
* Pyrimidine ribonucleotide biosynthesis, UMP => UDP/UTP,CDP/CTP (M00052)
